Phenylalanine metabolism in [Eubacterium] ramulus 2 (metagenomic species pangenome msp_0464)
Subsystem of Gut microbiome atlas model msp_0464, a genome-scale metabolic model of [Eubacterium] ramulus 2 (metagenomic species pangenome msp_0464). It holds 12 reactions.
The model file names no subsystems; reactions are grouped by the subsystem or pathway that their identifiers have in BiGG, VMH, KEGG or MetaCyc, so a group may be only a fragment of its pathway.

1. acetaldehyde:NAD+ oxidoreductase (CoA-acetylating) (rxn00171), EC 1.2.1.10
   NAD + CoA + Acetaldehyde => NADH + Acetyl-CoA + H+  (cytosol)

2. L-Phenylalanine:2-oxoglutarate aminotransferase (rxn00493), EC 2.6.1.1, 2.6.1.1, 2.6.1.9, 2.6.1.5, 2.6.1.57, 2.6.1.58, 2.6.1.9
   2-Oxoglutarate + L-Phenylalanine <=> L-Glutamate + Phenylpyruvate  (cytosol)

3. 4-hydroxy-2-oxopentanoate pyruvate-lyase (rxn00540), EC 4.1.3.39
   Pyruvate + Acetaldehyde <=> 4-Hydroxy-2-oxovalerate  (cytosol)

4. Succinyl-CoA:acetyl-CoA C-acyltransferase (rxn00598), EC 2.3.1.16, 2.3.1.174
   CoA + 3-Oxoadipyl-CoA => Acetyl-CoA + Succinyl-CoA  (cytosol)

5. N-Benzoylglycine amidohydrolase (rxn01037), EC 3.5.1.32
   H2O + Hippurate <=> Glycine + Benzoate  (cytosol)

6. S-Adenosyl-L-methionine:caffeoyl-CoA 3-O-methyltransferase (rxn01426), EC 2.1.1.104
   S-Adenosyl-L-methionine + Caffeoyl-CoA => S-Adenosyl-homocysteine + H+ + Feruloyl-CoA  (cytosol)

7. Phenylpropanoate:NAD+ delta2-oxidoreductase (rxn01610), EC 1.3.1.31
   NADH + H+ + (E)-Cinnamate => NAD + Phenylpropanoate  (cytosol)

8. 3-phenylpropanoate,NADH:oxygen oxidoreductase (2,3-hydroxylating) (rxn04597), EC 1.14.12.19, 1.14.12.-
   NADH + O2 + H+ + Phenylpropanoate => NAD + cis-3-(3-carboxyethyl)-3,5-cyclohexadiene-1,2-diol  (cytosol)

9. 2-phenylacetamide amidohydrolase (rxn01843), EC 3.5.1.4
   H2O + H+ + 2-Phenylacetamide <=> NH3 + PACT  (cytosol)

10. 2-oxopent-4-enoate hydratase (rxn01893), EC 4.2.1.80
   H2O + Oxopent-4-enoate => 4-Hydroxy-2-oxovalerate  (cytosol)

11. trans-Cinnamate,NADH:oxygen oxidoreductase (2,3-hydroxylating) (rxn04598), EC 1.14.12.19, 1.14.12.-
   NADH + O2 + H+ + (E)-Cinnamate => NAD + cis-3-(3-Carboxyethenyl)-3,5-cyclohexadiene-1,2-diol  (cytosol)

12. (S)-3-hydroxyacyl-CoA:NAD+ oxidoreductase (rxn04750), EC 1.1.1.35
   NADH + H+ + 3-Oxoadipyl-CoA => NAD + (3S)-3-Hydroxyadipyl-CoA  (cytosol)